Path2Models BMID000000142805: Aminobenzoate degradation
Organism: Streptococcus suis S735
2 reactions and 2 genes.
The model assigns no subsystems; reactions are grouped by the KEGG pathway of their KEGG reaction, so a group may be only a fragment of its pathway. Arrows are two-way because the pipeline did not curate directions.

- H2O + Benzoyl phosphate ⇌ 2 H(+) + benzoate + phosphate in the intracellular. Benzoyl phosphate phosphohydrolase (EC 3.6.1.7), encoded by YYK_07300.
- H2O + benzamide ⇌ NH4(+) + benzoate in the intracellular. Acylamide aminohydrolase (EC 3.5.1.13, 3.5.1.4, 3.5.5.1), encoded by YYK_01330.

Genes: YYK_07300, YYK_01330